Transport, Inner Membrane in Salmonella enterica subsp. enterica serovar Typhimurium str. LT2
Subsystem of Salmonella_consensus_build_1 - 99287 (wbryant/incognito), a genome-scale metabolic model of Salmonella enterica subsp. enterica serovar Typhimurium str. LT2. It holds 7 reactions and 1 gene.

1. Pyridoxal transport (PYDXtpp)
   Pyridoxal [periplasm] -> Pyridoxal [cytosol]

2. Pyrdoxine transport (PYDXNtpp)
   Pyridoxine [periplasm] -> Pyridoxine [cytosol]

3. hexanoate transport via proton symport, reversible (periplasm) (HEXt2rpp)
   H [periplasm] + Hexanoate-n-C60 [periplasm] <-> H [cytosol] + Hexanoate-n-C60 [cytosol]

4. 4-hydroxy-L-threonine transport (4HTHRtrpp)
   H [periplasm] + 4-Hydroxy-L-threonine [periplasm] <-> H [cytosol] + 4-Hydroxy-L-threonine [cytosol]
   Genes: tdcC [STM3243]

5. L-gulonate transport (GULNLtpp)
   H [periplasm] + L-gulonate [periplasm] <-> H [cytosol] + L-gulonate [cytosol]

6. 1-deoxy-d-xyluose transport (DXYLUDtpp)
   H [periplasm] + 1-deoxy-D-xylulose [periplasm] -> H [cytosol] + 1-deoxy-D-xylulose [cytosol]

7. Formamide transport (FOAMtrpp)
   Formamide [cytosol] <-> Formamide [periplasm]